Taurine and hypotaurine metabolism in Gardnerella vaginalis
Subsystem of 2702.524 (emmamglass/bacterialvaginosis_interactions), a genome-scale metabolic model of Gardnerella vaginalis. It holds 3 reactions and 2 genes.
The model file names no subsystems; reactions are grouped by the subsystem or pathway that their identifiers have in BiGG, VMH, KEGG or MetaCyc, so a group may be only a fragment of its pathway.
Gene identifiers with a prefix, such as gvh:HMPREF9231_0976, appear to be sequence matches in KEGG and can belong to other species.

reaction | equation | compartment | EC | gene rule | PMID
rxn34299_c: Acetate Kinase (Ec:2.7.2.1) | ATP + Acetate ⇌ Acetylphosphate + ADP | cytosol | 2.7.2.1, 2.7.2.15 | gvh:HMPREF9231_0976 | -
rxn34298_c: Acetyl-Coa:Phosphate Acetyltransferase | Phosphate + Acetyl-CoA ⇌ CoA + Acetylphosphate | cytosol | 2.3.1.8 | gvh:HMPREF9231_0975 | -
rxn01785_c: Cysteamine:oxygen oxidoreductase | Cysteamine + O2 ⇌ H+ + Hypotaurine | cytosol | 1.13.11.19 | - | -

Genes: gvh:HMPREF9231_0976, gvh:HMPREF9231_0975